One subsystem of iJO1366_Shen2013 (zakandrewking/hindsight), a genome-scale metabolic model of Escherichia coli str. K-12 substr. MG1655: 10 reactions and 39 genes.

- Acetate + ATP ⇌ Acetyl phosphate + ADP in the cytosol. Acetate kinase (EC 2.7.2.1, 2.7.2.15), encoded by tdcD [b3115] or ackA [b2296] or purT [b1849].
- Phosphate + Acetyl-CoA ⇌ Acetyl phosphate + CoA in the cytosol. Phosphotransacetylase (EC 2.3.1.8), encoded by pta [b2297] or eutD [b2458].
- ATP + CoA + Acetate → Diphosphate + AMP + Acetyl-CoA in the cytosol. Acetyl-CoA synthetase (EC 6.2.1.1), encoded by acs [b4069].
- Acetaldehyde + CoA + NAD+ ⇌ Acetyl-CoA + H+ + NADH in the cytosol. Acetaldehyde dehydrogenase (acetylating) (EC 1.2.1.10), encoded by mhpF [b0351] or adhE [b1241].
- 2 Flavodoxin semi oxidized + Pyruvate + CoA ⇌ 2 Flavodoxin reduced + H+ + Acetyl-CoA + CO2 in the cytosol. Pyruvate synthase, encoded by (fldA [b0684] and ydbK [b1378]) or (fldB [b2895] and ydbK [b1378]).
- Ethanol + NAD+ ⇌ Acetaldehyde + NADH + H+ in the cytosol. Alcohol dehydrogenase (ethanol) (EC 1.1.1.1, 1.1.1.71), encoded by adhP [b1478] or adhE [b1241] or frmA [b0356].
- D-Lactate + NAD+ ⇌ Pyruvate + NADH + H+ in the cytosol. D-lactate dehydrogenase (EC 1.1.1.28), encoded by dld [b2133] or ldhA [b1380].
- Pyruvate + CoA → Acetyl-CoA + Formate in the cytosol. Pyruvate formate lyase (EC 2.3.1.54), encoded by (pflA [b0902] and pflB [b0903]) or (pflA [b0902] and tdcE [b3114]) or (pflD [b3951] and pflC [b3952]) or ((pflA [b0902] and pflB [b0903]) and grcA [b2579]).
- H+ + Formate → CO2 + Hydrogen in the cytosol. Formate-hydrogen lyase, encoded by (fdhF [b4079] and (hyfA [b2481] and hyfB [b2482] and hyfC [b2483] and hyfD [b2484] and hyfE [b2485] and hyfF [b2486] and hyfG [b2487] and hyfH [b2488] and hyfI [b2489] and hyfJ [b2490])) or (fdhF [b4079] and (hycG [b2719] and hycF [b2720] and hycE [b2721] and hycD [b2722] and hycC [b2723] and hycB [b2724])). Closed in the default model.
- H+ + Oxaloacetate → Pyruvate + CO2 in the cytosol. Oxaloacetate decarboxylase (EC 1.1.1.38, 1.1.1.40, 4.1.1.3), encoded by eda [b1850].

Subsystem: Pyruvate Metabolism